One subsystem of EL (cumbof/muODE), a genome-scale metabolic model of an organism or community that the file does not name: 3 reactions and 2 genes.

1. 4-amino-2-methyl-5-phosphomethylpyrimidine synthetase, EC 4.1.99.17
   H2O + NAD + AIR -> 4 H+ + 2 Formate + NADH + 4-Amino-5-phosphomethyl-2-methylpyrimidine  (cytosol)
   Genes: CP001726_1_2059

2. ATP:4-amino-2-methyl-5-phosphomethylpyrimidine phosphotransferase, EC 2.7.4.7
   H+ + ATP + 4-Amino-5-phosphomethyl-2-methylpyrimidine <-> ADP + 4-Amino-2-methyl-5-diphosphomethylpyrimidine  (cytosol)
   Genes: CP001726_1_2056

3. thiC (gene name), EC 4.1.99.17
   S-Adenosyl-L-methionine + AIR -> 2 H+ + Formate + L-Methionine + 4-Amino-5-phosphomethyl-2-methylpyrimidine + CO + 5'-Deoxyadenosine  (cytosol)
   Genes: CP001726_1_2059

Genes: CP001726_1_2056, CP001726_1_2059

Subsystem: 4-amino-2-methyl-5-diphosphomethylpyrimidine biosynthesis